modelPP_Humantransferin (edkerk/pcSecYeastSpecies): Reactions with no subsystem (part 31 of 128)
Organism: Komagataella phaffii GS115
18083 reactions and 849 genes.

5266. PAS chr2-1 0257 GPI G6 OG M1 M8 GLNG Golgi N linked glycosylation II sec Mnn2pB complex (PAS_chr2-1_0257_GLNG_Golgi_N_linked_glycosylation_II_sec_Mnn2pB_complex)
   0.2 GDP-D-mannose + PAS_chr2-1_0257_GPI_G6_OG_M1_M8_GNG_G3 → 0.2 GDP + PAS_chr2-1_0257_GPI_G6_OG_M1_M8_GNG_G4  (Golgi)

5267. PAS chr2-1 0257 GPI G6 OG M1 M8 GLNG Golgi N linked glycosylation II sec Mnn2pC complex (PAS_chr2-1_0257_GLNG_Golgi_N_linked_glycosylation_II_sec_Mnn2pC_complex)
   0.2 GDP-D-mannose + PAS_chr2-1_0257_GPI_G6_OG_M1_M8_GNG_G3 → 0.2 GDP + PAS_chr2-1_0257_GPI_G6_OG_M1_M8_GNG_G4  (Golgi)

5268. PAS_chr2-1_0263_degradation_misfolding_c
   PAS_chr2-1_0263_misfolding → PAS_chr2-1_0263_subunit  (cytoplasm)

5269. r_PAS_chr2-1_0263_subunit_degradation
   2281 H2O + 2281 ATP + PAS_chr2-1_0263_subunit → 2281 H+ + 2281 Phosphate + 61 L-Glutamine + 87 L-Glutamate + 2281 ADP + 33 L-Methionine + 157 L-Serine + 86 L-Alanine + 70 L-Aspartate + 84 Glycine + 92 L-Asparagine + 84 L-Arginine + 31 L-Tryptophan + 119 L-Phenylalanine + 86 L-Lysine + 75 L-Tyrosine + 88 L-Threonine + 29 L-Cysteine + 228 L-Leucine + 36 L-Histidine + 80 L-Valine + 72 L-Proline + 158 L-Isoleucine  (cytoplasm)

5270. PAS chr2-1 0263 M8 GLNG Golgi N linked glycosylation I sec Och1p complex (PAS_chr2-1_0263_GLNG_Golgi_N_linked_glycosylation_I_sec_Och1p_complex)
   3 GDP-D-mannose + PAS_chr2-1_0263_M8 → 3 GDP + PAS_chr2-1_0263_M8_GNG_G1  (Golgi)

5271. PAS chr2-1 0263 M8 GLNG Golgi N linked glycosylation II sec MPOLI complex (PAS_chr2-1_0263_GLNG_Golgi_N_linked_glycosylation_II_sec_MPOLI_complex)
   5.4 GDP-D-mannose + PAS_chr2-1_0263_M8_GNG_G1 → 5.4 GDP + PAS_chr2-1_0263_M8_GNG_G2  (Golgi)

5272. PAS chr2-1 0263 M8 GLNG Golgi N linked glycosylation III sec MPoLII complex (PAS_chr2-1_0263_GLNG_Golgi_N_linked_glycosylation_III_sec_MPoLII_complex)
   18 GDP-D-mannose + PAS_chr2-1_0263_M8_GNG_G2 → 18 GDP + PAS_chr2-1_0263_M8_GNG_G3  (Golgi)

5273. PAS chr2-1 0263 M8 GLNG Golgi N linked glycosylation II sec Mnn2pA complex (PAS_chr2-1_0263_GLNG_Golgi_N_linked_glycosylation_II_sec_Mnn2pA_complex)
   0.6 GDP-D-mannose + PAS_chr2-1_0263_M8_GNG_G3 → 0.6 GDP + PAS_chr2-1_0263_M8_GNG_G4  (Golgi)

5274. PAS_chr2-1_0263_M8_GNG_G4 Mature (PAS_chr2-1_0263_Mature)
   PAS_chr2-1_0263_M8_GNG_G4 → PAS_chr2-1_0263_M8_GNG_G4_mature  (Golgi)

5275. PAS chr2-1 0263 M8 GLNG Golgi N linked glycosylation II sec Mnn2pB complex (PAS_chr2-1_0263_GLNG_Golgi_N_linked_glycosylation_II_sec_Mnn2pB_complex)
   0.6 GDP-D-mannose + PAS_chr2-1_0263_M8_GNG_G3 → 0.6 GDP + PAS_chr2-1_0263_M8_GNG_G4  (Golgi)

5276. PAS chr2-1 0263 M8 GLNG Golgi N linked glycosylation II sec Mnn2pC complex (PAS_chr2-1_0263_GLNG_Golgi_N_linked_glycosylation_II_sec_Mnn2pC_complex)
   0.6 GDP-D-mannose + PAS_chr2-1_0263_M8_GNG_G3 → 0.6 GDP + PAS_chr2-1_0263_M8_GNG_G4  (Golgi)

5277. PAS chr2-1 0279 ERAD misfold sec Kar2p complex (PAS_chr2-1_0279_misfold_ERAD_sec_Kar2p_complex)
   14 ATP + 14 H2O + PAS_chr2-1_0279 → 14 ADP + 14 Phosphate + 14 H+ + PAS_chr2-1_0279_misf  (endoplasmic reticulum)

5278. PAS_chr2-1_0279_ERAD2B
   PAS_chr2-1_0279_misf → PAS_chr2-1_0279_misf_G1  (endoplasmic reticulum)

5279. PAS_chr2-1_0279_ER no real function3 (PAS_chr2-1_0279_ERAD3B)
   PAS_chr2-1_0279_misf_G1 → PAS_chr2-1_0279_misf_G2  (endoplasmic reticulum)

5280. PAS_chr2-1_0279_ER no real function4 (PAS_chr2-1_0279_ERAD4B)
   PAS_chr2-1_0279_misf_G2 → PAS_chr2-1_0279_misf_G3  (endoplasmic reticulum)

5281. PAS chr2-1 0279 GPImisfoldII (PAS_chr2-1_0279_ERAD5B)
   PAS_chr2-1_0279_misf_G3 → PAS_chr2-1_0279_misf_G4  (endoplasmic reticulum)

5282. PAS chr2-1 0279 sec Ubc6p Ubc7p Hrd1p Hrd3p Der1p complex (PAS_chr2-1_0279_ERADM_sec_Ubc6p_Ubc7p_Hrd1p_Hrd3p_Der1p_complex)
   PAS_chr2-1_0279_misf_G4 → PAS_chr2-1_0279_misf_G5  (endoplasmic reticulum)

5283. PAS_chr2-1_0279_ERADM2_sec_Ubc6p_Ubc7p_Doa10p_complex
   PAS_chr2-1_0279_misf_G4 → PAS_chr2-1_0279_misf_G5  (endoplasmic reticulum)

5284. PAS_chr2-1_0279_cycle_accumulation
   PAS_chr2-1_0279_misf → PAS_chr2-1_0279_misf2  (endoplasmic reticulum)

5285. PAS chr2-1 0279 cycle accumulation sec acc kar2p complex (PAS_chr2-1_0279_cycle_accumulation_sec_acc_Kar2p_complex)
   140 ATP + 140 H2O + PAS_chr2-1_0279_misf2 → 140 ADP + 140 Phosphate + 140 H+ + PAS_chr2-1_0279_misfolding_acc  (endoplasmic reticulum)

5286. PAS chr2-1 0279 ERAD sec Dsk2p Rad23p Uba1p complex (PAS_chr2-1_0279_ERAD7C_sec_Dsk2p_Rad23p_Uba1p_complex)
   PAS_chr2-1_0279_misf_G6 → PAS_chr2-1_0279_misfolding  (cytoplasm)

5287. PAS_chr2-1_0279_degradation_misfolding_c
   PAS_chr2-1_0279_misfolding → PAS_chr2-1_0279_subunit  (cytoplasm)

5288. r_PAS_chr2-1_0279_subunit_degradation
   690 H2O + 690 ATP + PAS_chr2-1_0279_subunit → 690 H+ + 690 Phosphate + 10 L-Glutamine + 26 L-Glutamate + 690 ADP + 15 L-Methionine + 41 L-Serine + 24 L-Alanine + 25 L-Aspartate + 28 Glycine + 28 L-Asparagine + 30 L-Arginine + 8 L-Tryptophan + 30 L-Phenylalanine + 27 L-Lysine + 25 L-Tyrosine + 36 L-Threonine + 6 L-Cysteine + 64 L-Leucine + 14 L-Histidine + 42 L-Valine + 19 L-Proline + 34 L-Isoleucine  (cytoplasm)

5289. PAS_chr2-1_0279_COPII_TransM_ERGL1B_sec_Sec12p_Sar1p_Sec23p_Sec24p_Bet1p_Bos1p_complex Pre budding complex forming for soluble proteins (PAS_chr2-1_0279_COPII_TransM_ERGL1B_sec_Sec12p_Sar1p_Sec23p_Sec24p_Bet1p_Bos1p_complex)
   H2O + GTP + PAS_chr2-1_0279 → Phosphate + H+ + GDP + PAS_chr2-1_0279_COP_coated  (endoplasmic reticulum)

5290. PAS_chr2-1_0279_COPII_TransM_ERGL1B_sec_Sec12p_Sar1p_Shl23p_Lst1p_Bet1p_Bos1p_complex Pre budding complex forming for soluble proteins (PAS_chr2-1_0279_COPII_TransM_ERGL1B_sec_Sec12p_Sar1p_Shl23p_Lst1p_Bet1p_Bos1p_complex)
   H2O + GTP + PAS_chr2-1_0279 → Phosphate + H+ + GDP + PAS_chr2-1_0279_COP_coated  (endoplasmic reticulum)

5291. PAS_chr2-1_0279 Mature (PAS_chr2-1_0279_Mature)
   PAS_chr2-1_0279 → PAS_chr2-1_0279_mature  (Golgi)

5292. PAS_chr2-1_0280_degradation_misfolding_c
   PAS_chr2-1_0280_misfolding → PAS_chr2-1_0280_subunit  (cytoplasm)

5293. r_PAS_chr2-1_0280_subunit_degradation
   1909 H2O + 1909 ATP + PAS_chr2-1_0280_subunit → 1909 H+ + 1909 Phosphate + 63 L-Glutamine + 85 L-Glutamate + 1909 ADP + 38 L-Methionine + 113 L-Serine + 114 L-Alanine + 70 L-Aspartate + 91 Glycine + 63 L-Asparagine + 63 L-Arginine + 20 L-Tryptophan + 92 L-Phenylalanine + 59 L-Lysine + 66 L-Tyrosine + 85 L-Threonine + 17 L-Cysteine + 149 L-Leucine + 25 L-Histidine + 117 L-Valine + 60 L-Proline + 80 L-Isoleucine  (cytoplasm)

5294. PAS chr2-1 0280 OG M1 M8 GLNG Golgi N linked glycosylation I sec Och1p complex (PAS_chr2-1_0280_GLNG_Golgi_N_linked_glycosylation_I_sec_Och1p_complex)
   2 GDP-D-mannose + PAS_chr2-1_0280_OG_M1_M8 → 2 GDP + PAS_chr2-1_0280_OG_M1_M8_GNG_G1  (Golgi)

5295. PAS chr2-1 0280 OG M1 M8 GLNG Golgi N linked glycosylation II sec MPOLI complex (PAS_chr2-1_0280_GLNG_Golgi_N_linked_glycosylation_II_sec_MPOLI_complex)
   3.6 GDP-D-mannose + PAS_chr2-1_0280_OG_M1_M8_GNG_G1 → 3.6 GDP + PAS_chr2-1_0280_OG_M1_M8_GNG_G2  (Golgi)

5296. PAS chr2-1 0280 OG M1 M8 GLNG Golgi N linked glycosylation III sec MPoLII complex (PAS_chr2-1_0280_GLNG_Golgi_N_linked_glycosylation_III_sec_MPoLII_complex)
   12 GDP-D-mannose + PAS_chr2-1_0280_OG_M1_M8_GNG_G2 → 12 GDP + PAS_chr2-1_0280_OG_M1_M8_GNG_G3  (Golgi)

5297. PAS chr2-1 0280 OG M1 M8 GLNG Golgi N linked glycosylation II sec Mnn2pA complex (PAS_chr2-1_0280_GLNG_Golgi_N_linked_glycosylation_II_sec_Mnn2pA_complex)
   0.4 GDP-D-mannose + PAS_chr2-1_0280_OG_M1_M8_GNG_G3 → 0.4 GDP + PAS_chr2-1_0280_OG_M1_M8_GNG_G4  (Golgi)

5298. PAS chr2-1 0280 OG M1 M8 GNG G4 GLOG Golgi O linked manosylation I sec KTR complex (PAS_chr2-1_0280_GLOG_Golgi_O_linked_manosylation_I_sec_KTR_complex)
   2 GDP-D-mannose + PAS_chr2-1_0280_OG_M1_M8_GNG_G4 → 2 GDP + PAS_chr2-1_0280_OG_M1_M8_GNG_G4_GOG_G1  (Golgi)

5299. PAS_chr2-1_0280_OG_M1_M8_GNG_G4_GOG_G1 Mature (PAS_chr2-1_0280_Mature)
   PAS_chr2-1_0280_OG_M1_M8_GNG_G4_GOG_G1 → PAS_chr2-1_0280_OG_M1_M8_GNG_G4_GOG_G1_mature  (Golgi)

5300. PAS chr2-1 0280 OG M1 M8 GLNG Golgi N linked glycosylation II sec Mnn2pB complex (PAS_chr2-1_0280_GLNG_Golgi_N_linked_glycosylation_II_sec_Mnn2pB_complex)
   0.4 GDP-D-mannose + PAS_chr2-1_0280_OG_M1_M8_GNG_G3 → 0.4 GDP + PAS_chr2-1_0280_OG_M1_M8_GNG_G4  (Golgi)

5301. PAS chr2-1 0280 OG M1 M8 GLNG Golgi N linked glycosylation II sec Mnn2pC complex (PAS_chr2-1_0280_GLNG_Golgi_N_linked_glycosylation_II_sec_Mnn2pC_complex)
   0.4 GDP-D-mannose + PAS_chr2-1_0280_OG_M1_M8_GNG_G3 → 0.4 GDP + PAS_chr2-1_0280_OG_M1_M8_GNG_G4  (Golgi)

5302. PAS chr2-1 0303 ERAD misfold sec Kar2p complex (PAS_chr2-1_0303_misfold_ERAD_sec_Kar2p_complex)
   11 ATP + 11 H2O + PAS_chr2-1_0303 → 11 ADP + 11 Phosphate + 11 H+ + PAS_chr2-1_0303_misf  (endoplasmic reticulum)

5303. PAS_chr2-1_0303_ERAD2B
   PAS_chr2-1_0303_misf → PAS_chr2-1_0303_misf_G1  (endoplasmic reticulum)

5304. PAS_chr2-1_0303_ER no real function3 (PAS_chr2-1_0303_ERAD3B)
   PAS_chr2-1_0303_misf_G1 → PAS_chr2-1_0303_misf_G2  (endoplasmic reticulum)

5305. PAS_chr2-1_0303_ER no real function4 (PAS_chr2-1_0303_ERAD4B)
   PAS_chr2-1_0303_misf_G2 → PAS_chr2-1_0303_misf_G3  (endoplasmic reticulum)

5306. PAS chr2-1 0303 GPImisfoldII (PAS_chr2-1_0303_ERAD5B)
   PAS_chr2-1_0303_misf_G3 → PAS_chr2-1_0303_misf_G4  (endoplasmic reticulum)

5307. PAS chr2-1 0303 sec Ubc6p Ubc7p Hrd1p Hrd3p Der1p complex (PAS_chr2-1_0303_ERADM_sec_Ubc6p_Ubc7p_Hrd1p_Hrd3p_Der1p_complex)
   PAS_chr2-1_0303_misf_G4 → PAS_chr2-1_0303_misf_G5  (endoplasmic reticulum)

5308. PAS_chr2-1_0303_ERADM2_sec_Ubc6p_Ubc7p_Doa10p_complex
   PAS_chr2-1_0303_misf_G4 → PAS_chr2-1_0303_misf_G5  (endoplasmic reticulum)

5309. PAS_chr2-1_0303_cycle_accumulation
   PAS_chr2-1_0303_misf → PAS_chr2-1_0303_misf2  (endoplasmic reticulum)

5310. PAS chr2-1 0303 cycle accumulation sec acc kar2p complex (PAS_chr2-1_0303_cycle_accumulation_sec_acc_Kar2p_complex)
   110 ATP + 110 H2O + PAS_chr2-1_0303_misf2 → 110 ADP + 110 Phosphate + 110 H+ + PAS_chr2-1_0303_misfolding_acc  (endoplasmic reticulum)

5311. PAS chr2-1 0303 ERAD sec Dsk2p Rad23p Uba1p complex (PAS_chr2-1_0303_ERAD7C_sec_Dsk2p_Rad23p_Uba1p_complex)
   PAS_chr2-1_0303_misf_G6 → PAS_chr2-1_0303_misfolding  (cytoplasm)

5312. PAS_chr2-1_0303_degradation_misfolding_c
   PAS_chr2-1_0303_misfolding → PAS_chr2-1_0303_subunit  (cytoplasm)

5313. r_PAS_chr2-1_0303_subunit_degradation
   566 H2O + 566 ATP + PAS_chr2-1_0303_subunit → 566 H+ + 566 Phosphate + 11 L-Glutamine + 22 L-Glutamate + 566 ADP + 12 L-Methionine + 25 L-Serine + 27 L-Alanine + 17 L-Aspartate + 28 Glycine + 16 L-Asparagine + 17 L-Arginine + 4 L-Tryptophan + 24 L-Phenylalanine + 26 L-Lysine + 15 L-Tyrosine + 31 L-Threonine + 7 L-Cysteine + 36 L-Leucine + 19 L-Histidine + 41 L-Valine + 19 L-Proline + 40 L-Isoleucine  (cytoplasm)

5314. PAS_chr2-1_0303_COPII_TransM_ERGL1B_sec_Sec12p_Sar1p_Sec23p_Sec24p_Bet1p_Bos1p_complex Pre budding complex forming for soluble proteins (PAS_chr2-1_0303_COPII_TransM_ERGL1B_sec_Sec12p_Sar1p_Sec23p_Sec24p_Bet1p_Bos1p_complex)
   H2O + GTP + PAS_chr2-1_0303 → Phosphate + H+ + GDP + PAS_chr2-1_0303_COP_coated  (endoplasmic reticulum)

5315. PAS_chr2-1_0303_COPII_TransM_ERGL1B_sec_Sec12p_Sar1p_Shl23p_Lst1p_Bet1p_Bos1p_complex Pre budding complex forming for soluble proteins (PAS_chr2-1_0303_COPII_TransM_ERGL1B_sec_Sec12p_Sar1p_Shl23p_Lst1p_Bet1p_Bos1p_complex)
   H2O + GTP + PAS_chr2-1_0303 → Phosphate + H+ + GDP + PAS_chr2-1_0303_COP_coated  (endoplasmic reticulum)

5316. PAS_chr2-1_0303 Mature (PAS_chr2-1_0303_Mature)
   PAS_chr2-1_0303 → PAS_chr2-1_0303_mature  (Golgi)

5317. PAS_chr2-1_0307_degradation_misfolding_c
   PAS_chr2-1_0307_misfolding → PAS_chr2-1_0307_subunit  (cytoplasm)

5318. r_PAS_chr2-1_0307_subunit_degradation
   998 H2O + 998 ATP + PAS_chr2-1_0307_subunit → 998 H+ + 998 Phosphate + 21 L-Glutamine + 58 L-Glutamate + 998 ADP + 11 L-Methionine + 48 L-Serine + 41 L-Alanine + 64 L-Aspartate + 41 Glycine + 64 L-Asparagine + 30 L-Arginine + 15 L-Tryptophan + 43 L-Phenylalanine + 30 L-Lysine + 48 L-Tyrosine + 63 L-Threonine + 6 L-Cysteine + 58 L-Leucine + 11 L-Histidine + 48 L-Valine + 33 L-Proline + 36 L-Isoleucine  (cytoplasm)

5319. PAS chr2-1 0307 M8 GLNG Golgi N linked glycosylation I sec Och1p complex (PAS_chr2-1_0307_GLNG_Golgi_N_linked_glycosylation_I_sec_Och1p_complex)
   5 GDP-D-mannose + PAS_chr2-1_0307_M8 → 5 GDP + PAS_chr2-1_0307_M8_GNG_G1  (Golgi)

5320. PAS chr2-1 0307 M8 GLNG Golgi N linked glycosylation II sec MPOLI complex (PAS_chr2-1_0307_GLNG_Golgi_N_linked_glycosylation_II_sec_MPOLI_complex)
   9 GDP-D-mannose + PAS_chr2-1_0307_M8_GNG_G1 → 9 GDP + PAS_chr2-1_0307_M8_GNG_G2  (Golgi)

5321. PAS chr2-1 0307 M8 GLNG Golgi N linked glycosylation III sec MPoLII complex (PAS_chr2-1_0307_GLNG_Golgi_N_linked_glycosylation_III_sec_MPoLII_complex)
   30 GDP-D-mannose + PAS_chr2-1_0307_M8_GNG_G2 → 30 GDP + PAS_chr2-1_0307_M8_GNG_G3  (Golgi)

5322. PAS chr2-1 0307 M8 GLNG Golgi N linked glycosylation II sec Mnn2pA complex (PAS_chr2-1_0307_GLNG_Golgi_N_linked_glycosylation_II_sec_Mnn2pA_complex)
   GDP-D-mannose + PAS_chr2-1_0307_M8_GNG_G3 → GDP + PAS_chr2-1_0307_M8_GNG_G4  (Golgi)

5323. PAS_chr2-1_0307_M8_GNG_G4 Mature (PAS_chr2-1_0307_Mature)
   PAS_chr2-1_0307_M8_GNG_G4 → PAS_chr2-1_0307_M8_GNG_G4_mature  (Golgi)

5324. PAS chr2-1 0307 M8 GLNG Golgi N linked glycosylation II sec Mnn2pB complex (PAS_chr2-1_0307_GLNG_Golgi_N_linked_glycosylation_II_sec_Mnn2pB_complex)
   GDP-D-mannose + PAS_chr2-1_0307_M8_GNG_G3 → GDP + PAS_chr2-1_0307_M8_GNG_G4  (Golgi)

5325. PAS chr2-1 0307 M8 GLNG Golgi N linked glycosylation II sec Mnn2pC complex (PAS_chr2-1_0307_GLNG_Golgi_N_linked_glycosylation_II_sec_Mnn2pC_complex)
   GDP-D-mannose + PAS_chr2-1_0307_M8_GNG_G3 → GDP + PAS_chr2-1_0307_M8_GNG_G4  (Golgi)

5326. PAS_chr2-1_0344 folding into m (PAS_chr2-1_0344_folding_m)
   PAS_chr2-1_0344_peptide → PAS_chr2-1_0344_folding  (mitochondrion)

5327. PAS_chr2-1_0344 Misfolding (PAS_chr2-1_0344_misfold_m)
   PAS_chr2-1_0344_folding → PAS_chr2-1_0344_misfolding  (mitochondrion)

5328. PAS_chr2-1_0344 Misfolding (PAS_chr2-1_0344_degradation_misfolding_m)
   PAS_chr2-1_0344_misfolding → PAS_chr2-1_0344_subunit  (mitochondrion)

5329. PAS_chr2-1_0351 folding into vm (PAS_chr2-1_0351_folding_vm)
   PAS_chr2-1_0351_peptide → PAS_chr2-1_0351_folding  (vacuolar membrane)

5330. PAS_chr2-1_0351 Misfolding (PAS_chr2-1_0351_misfold_vm)
   PAS_chr2-1_0351_folding → PAS_chr2-1_0351_misfolding  (vacuolar membrane)

5331. PAS_chr2-1_0351 Misfolding (PAS_chr2-1_0351_degradation_misfolding_vm)
   PAS_chr2-1_0351_misfolding → PAS_chr2-1_0351_subunit  (vacuolar membrane)

5332. PAS_chr2-1_0359 folding into m (PAS_chr2-1_0359_folding_m)
   PAS_chr2-1_0359_peptide → PAS_chr2-1_0359_folding  (mitochondrion)

5333. PAS_chr2-1_0359 Misfolding (PAS_chr2-1_0359_misfold_m)
   PAS_chr2-1_0359_folding → PAS_chr2-1_0359_misfolding  (mitochondrion)

5334. PAS_chr2-1_0359 Misfolding (PAS_chr2-1_0359_degradation_misfolding_m)
   PAS_chr2-1_0359_misfolding → PAS_chr2-1_0359_subunit  (mitochondrion)

5335. PAS_chr2-1_0363 folding into m (PAS_chr2-1_0363_folding_m)
   PAS_chr2-1_0363_peptide → PAS_chr2-1_0363_folding  (mitochondrion)

5336. PAS_chr2-1_0363 Misfolding (PAS_chr2-1_0363_misfold_m)
   PAS_chr2-1_0363_folding → PAS_chr2-1_0363_misfolding  (mitochondrion)

5337. PAS_chr2-1_0363 Misfolding (PAS_chr2-1_0363_degradation_misfolding_m)
   PAS_chr2-1_0363_misfolding → PAS_chr2-1_0363_subunit  (mitochondrion)

5338. PAS_chr2-1_0383 folding into m (PAS_chr2-1_0383_folding_m)
   PAS_chr2-1_0383_peptide → PAS_chr2-1_0383_folding  (mitochondrion)

5339. PAS_chr2-1_0383 Misfolding (PAS_chr2-1_0383_misfold_m)
   PAS_chr2-1_0383_folding → PAS_chr2-1_0383_misfolding  (mitochondrion)

5340. PAS_chr2-1_0383 Misfolding (PAS_chr2-1_0383_degradation_misfolding_m)
   PAS_chr2-1_0383_misfolding → PAS_chr2-1_0383_subunit  (mitochondrion)

5341. PAS_chr2-1_0395 folding into n (PAS_chr2-1_0395_folding_n)
   PAS_chr2-1_0395_peptide → PAS_chr2-1_0395_folding  (nucleus)

5342. PAS_chr2-1_0395 Misfolding (PAS_chr2-1_0395_misfold_n)
   PAS_chr2-1_0395_folding → PAS_chr2-1_0395_misfolding  (nucleus)

5343. PAS_chr2-1_0395 Misfolding (PAS_chr2-1_0395_degradation_misfolding_n)
   PAS_chr2-1_0395_misfolding → PAS_chr2-1_0395_subunit  (nucleus)

5344. PAS_chr2-1_0396 folding into m (PAS_chr2-1_0396_folding_m)
   PAS_chr2-1_0396_peptide → PAS_chr2-1_0396_folding  (mitochondrion)

5345. PAS_chr2-1_0396 Misfolding (PAS_chr2-1_0396_misfold_m)
   PAS_chr2-1_0396_folding → PAS_chr2-1_0396_misfolding  (mitochondrion)

5346. PAS_chr2-1_0396 Misfolding (PAS_chr2-1_0396_degradation_misfolding_m)
   PAS_chr2-1_0396_misfolding → PAS_chr2-1_0396_subunit  (mitochondrion)

5347. PAS_chr2-1_0400 folding into m (PAS_chr2-1_0400_folding_m)
   PAS_chr2-1_0400_peptide → PAS_chr2-1_0400_folding  (mitochondrion)

5348. PAS_chr2-1_0400 Misfolding (PAS_chr2-1_0400_misfold_m)
   PAS_chr2-1_0400_folding → PAS_chr2-1_0400_misfolding  (mitochondrion)

5349. PAS_chr2-1_0400 Misfolding (PAS_chr2-1_0400_degradation_misfolding_m)
   PAS_chr2-1_0400_misfolding → PAS_chr2-1_0400_subunit  (mitochondrion)

5350. PAS chr2-1 0409 ERAD misfold sec Kar2p complex (PAS_chr2-1_0409_misfold_ERAD_sec_Kar2p_complex)
   10 ATP + 10 H2O + PAS_chr2-1_0409 → 10 ADP + 10 Phosphate + 10 H+ + PAS_chr2-1_0409_misf  (endoplasmic reticulum)

5351. PAS_chr2-1_0409_ERAD2B
   PAS_chr2-1_0409_misf → PAS_chr2-1_0409_misf_G1  (endoplasmic reticulum)

5352. PAS_chr2-1_0409_ER no real function3 (PAS_chr2-1_0409_ERAD3B)
   PAS_chr2-1_0409_misf_G1 → PAS_chr2-1_0409_misf_G2  (endoplasmic reticulum)

5353. PAS_chr2-1_0409_ER no real function4 (PAS_chr2-1_0409_ERAD4B)
   PAS_chr2-1_0409_misf_G2 → PAS_chr2-1_0409_misf_G3  (endoplasmic reticulum)

5354. PAS chr2-1 0409 GPImisfoldII (PAS_chr2-1_0409_ERAD5B)
   PAS_chr2-1_0409_misf_G3 → PAS_chr2-1_0409_misf_G4  (endoplasmic reticulum)

5355. PAS chr2-1 0409 sec Ubc6p Ubc7p Hrd1p Hrd3p Der1p complex (PAS_chr2-1_0409_ERADM_sec_Ubc6p_Ubc7p_Hrd1p_Hrd3p_Der1p_complex)
   PAS_chr2-1_0409_misf_G4 → PAS_chr2-1_0409_misf_G5  (endoplasmic reticulum)

5356. PAS_chr2-1_0409_ERADM2_sec_Ubc6p_Ubc7p_Doa10p_complex
   PAS_chr2-1_0409_misf_G4 → PAS_chr2-1_0409_misf_G5  (endoplasmic reticulum)

5357. PAS_chr2-1_0409_cycle_accumulation
   PAS_chr2-1_0409_misf → PAS_chr2-1_0409_misf2  (endoplasmic reticulum)

5358. PAS chr2-1 0409 cycle accumulation sec acc kar2p complex (PAS_chr2-1_0409_cycle_accumulation_sec_acc_Kar2p_complex)
   100 ATP + 100 H2O + PAS_chr2-1_0409_misf2 → 100 ADP + 100 Phosphate + 100 H+ + PAS_chr2-1_0409_misfolding_acc  (endoplasmic reticulum)

5359. PAS chr2-1 0409 ERAD sec Dsk2p Rad23p Uba1p complex (PAS_chr2-1_0409_ERAD7C_sec_Dsk2p_Rad23p_Uba1p_complex)
   PAS_chr2-1_0409_misf_G6 → PAS_chr2-1_0409_misfolding  (cytoplasm)

5360. PAS_chr2-1_0409_degradation_misfolding_c
   PAS_chr2-1_0409_misfolding → PAS_chr2-1_0409_subunit  (cytoplasm)

5361. r_PAS_chr2-1_0409_subunit_degradation
   486 H2O + 486 ATP + PAS_chr2-1_0409_subunit → 486 H+ + 486 Phosphate + 12 L-Glutamine + 16 L-Glutamate + 486 ADP + 18 L-Methionine + 23 L-Serine + 19 L-Alanine + 25 L-Aspartate + 17 Glycine + 18 L-Asparagine + 14 L-Arginine + 11 L-Tryptophan + 24 L-Phenylalanine + 23 L-Lysine + 15 L-Tyrosine + 10 L-Threonine + 7 L-Cysteine + 50 L-Leucine + 13 L-Histidine + 24 L-Valine + 16 L-Proline + 20 L-Isoleucine  (cytoplasm)

5362. PAS_chr2-1_0409_COPII_TransM_ERGL1B_sec_Sec12p_Sar1p_Sec23p_Sec24p_Bet1p_Bos1p_complex Pre budding complex forming for soluble proteins (PAS_chr2-1_0409_COPII_TransM_ERGL1B_sec_Sec12p_Sar1p_Sec23p_Sec24p_Bet1p_Bos1p_complex)
   H2O + GTP + PAS_chr2-1_0409 → Phosphate + H+ + GDP + PAS_chr2-1_0409_COP_coated  (endoplasmic reticulum)

5363. PAS_chr2-1_0409_COPII_TransM_ERGL1B_sec_Sec12p_Sar1p_Shl23p_Lst1p_Bet1p_Bos1p_complex Pre budding complex forming for soluble proteins (PAS_chr2-1_0409_COPII_TransM_ERGL1B_sec_Sec12p_Sar1p_Shl23p_Lst1p_Bet1p_Bos1p_complex)
   H2O + GTP + PAS_chr2-1_0409 → Phosphate + H+ + GDP + PAS_chr2-1_0409_COP_coated  (endoplasmic reticulum)

5364. PAS_chr2-1_0409 Mature (PAS_chr2-1_0409_Mature)
   PAS_chr2-1_0409 → PAS_chr2-1_0409_mature  (Golgi)

5365. PAS_chr2-1_0419_degradation_misfolding_c
   PAS_chr2-1_0419_misfolding → PAS_chr2-1_0419_subunit  (cytoplasm)

5366. r_PAS_chr2-1_0419_subunit_degradation
   448 H2O + 448 ATP + PAS_chr2-1_0419_subunit → 448 H+ + 448 Phosphate + 11 L-Glutamine + 13 L-Glutamate + 448 ADP + 7 L-Methionine + 28 L-Serine + 20 L-Alanine + 12 L-Aspartate + 27 Glycine + 15 L-Asparagine + 15 L-Arginine + 2 L-Tryptophan + 21 L-Phenylalanine + 27 L-Lysine + 17 L-Tyrosine + 23 L-Threonine + 4 L-Cysteine + 34 L-Leucine + 8 L-Histidine + 16 L-Valine + 11 L-Proline + 35 L-Isoleucine  (cytoplasm)

5367. PAS chr2-1 0419 OG M1 M8 GLNG Golgi N linked glycosylation I sec Och1p complex (PAS_chr2-1_0419_GLNG_Golgi_N_linked_glycosylation_I_sec_Och1p_complex)
   2 GDP-D-mannose + PAS_chr2-1_0419_OG_M1_M8 → 2 GDP + PAS_chr2-1_0419_OG_M1_M8_GNG_G1  (Golgi)

5368. PAS chr2-1 0419 OG M1 M8 GLNG Golgi N linked glycosylation II sec MPOLI complex (PAS_chr2-1_0419_GLNG_Golgi_N_linked_glycosylation_II_sec_MPOLI_complex)
   3.6 GDP-D-mannose + PAS_chr2-1_0419_OG_M1_M8_GNG_G1 → 3.6 GDP + PAS_chr2-1_0419_OG_M1_M8_GNG_G2  (Golgi)

5369. PAS chr2-1 0419 OG M1 M8 GLNG Golgi N linked glycosylation III sec MPoLII complex (PAS_chr2-1_0419_GLNG_Golgi_N_linked_glycosylation_III_sec_MPoLII_complex)
   12 GDP-D-mannose + PAS_chr2-1_0419_OG_M1_M8_GNG_G2 → 12 GDP + PAS_chr2-1_0419_OG_M1_M8_GNG_G3  (Golgi)

5370. PAS chr2-1 0419 OG M1 M8 GLNG Golgi N linked glycosylation II sec Mnn2pA complex (PAS_chr2-1_0419_GLNG_Golgi_N_linked_glycosylation_II_sec_Mnn2pA_complex)
   0.4 GDP-D-mannose + PAS_chr2-1_0419_OG_M1_M8_GNG_G3 → 0.4 GDP + PAS_chr2-1_0419_OG_M1_M8_GNG_G4  (Golgi)

5371. PAS chr2-1 0419 OG M1 M8 GNG G4 GLOG Golgi O linked manosylation I sec KTR complex (PAS_chr2-1_0419_GLOG_Golgi_O_linked_manosylation_I_sec_KTR_complex)
   2 GDP-D-mannose + PAS_chr2-1_0419_OG_M1_M8_GNG_G4 → 2 GDP + PAS_chr2-1_0419_OG_M1_M8_GNG_G4_GOG_G1  (Golgi)

5372. PAS_chr2-1_0419_OG_M1_M8_GNG_G4_GOG_G1 Mature (PAS_chr2-1_0419_Mature)
   PAS_chr2-1_0419_OG_M1_M8_GNG_G4_GOG_G1 → PAS_chr2-1_0419_OG_M1_M8_GNG_G4_GOG_G1_mature  (Golgi)

5373. PAS chr2-1 0419 OG M1 M8 GLNG Golgi N linked glycosylation II sec Mnn2pB complex (PAS_chr2-1_0419_GLNG_Golgi_N_linked_glycosylation_II_sec_Mnn2pB_complex)
   0.4 GDP-D-mannose + PAS_chr2-1_0419_OG_M1_M8_GNG_G3 → 0.4 GDP + PAS_chr2-1_0419_OG_M1_M8_GNG_G4  (Golgi)

5374. PAS chr2-1 0419 OG M1 M8 GLNG Golgi N linked glycosylation II sec Mnn2pC complex (PAS_chr2-1_0419_GLNG_Golgi_N_linked_glycosylation_II_sec_Mnn2pC_complex)
   0.4 GDP-D-mannose + PAS_chr2-1_0419_OG_M1_M8_GNG_G3 → 0.4 GDP + PAS_chr2-1_0419_OG_M1_M8_GNG_G4  (Golgi)

5375. PAS chr2-1 0423 ERAD misfold sec Kar2p complex (PAS_chr2-1_0423_misfold_ERAD_sec_Kar2p_complex)
   11 ATP + 11 H2O + PAS_chr2-1_0423 → 11 ADP + 11 Phosphate + 11 H+ + PAS_chr2-1_0423_misf  (endoplasmic reticulum)

5376. PAS_chr2-1_0423_ERAD2B
   PAS_chr2-1_0423_misf → PAS_chr2-1_0423_misf_G1  (endoplasmic reticulum)

5377. PAS_chr2-1_0423_ER no real function3 (PAS_chr2-1_0423_ERAD3B)
   PAS_chr2-1_0423_misf_G1 → PAS_chr2-1_0423_misf_G2  (endoplasmic reticulum)

5378. PAS_chr2-1_0423_ER no real function4 (PAS_chr2-1_0423_ERAD4B)
   PAS_chr2-1_0423_misf_G2 → PAS_chr2-1_0423_misf_G3  (endoplasmic reticulum)

5379. PAS chr2-1 0423 GPImisfoldII (PAS_chr2-1_0423_ERAD5B)
   PAS_chr2-1_0423_misf_G3 → PAS_chr2-1_0423_misf_G4  (endoplasmic reticulum)

5380. PAS chr2-1 0423 sec Ubc6p Ubc7p Hrd1p Hrd3p Der1p complex (PAS_chr2-1_0423_ERADM_sec_Ubc6p_Ubc7p_Hrd1p_Hrd3p_Der1p_complex)
   PAS_chr2-1_0423_misf_G4 → PAS_chr2-1_0423_misf_G5  (endoplasmic reticulum)

5381. PAS_chr2-1_0423_ERADM2_sec_Ubc6p_Ubc7p_Doa10p_complex
   PAS_chr2-1_0423_misf_G4 → PAS_chr2-1_0423_misf_G5  (endoplasmic reticulum)

5382. PAS_chr2-1_0423_cycle_accumulation
   PAS_chr2-1_0423_misf → PAS_chr2-1_0423_misf2  (endoplasmic reticulum)

5383. PAS chr2-1 0423 cycle accumulation sec acc kar2p complex (PAS_chr2-1_0423_cycle_accumulation_sec_acc_Kar2p_complex)
   110 ATP + 110 H2O + PAS_chr2-1_0423_misf2 → 110 ADP + 110 Phosphate + 110 H+ + PAS_chr2-1_0423_misfolding_acc  (endoplasmic reticulum)

5384. PAS chr2-1 0423 ERAD sec Dsk2p Rad23p Uba1p complex (PAS_chr2-1_0423_ERAD7C_sec_Dsk2p_Rad23p_Uba1p_complex)
   PAS_chr2-1_0423_misf_G6 → PAS_chr2-1_0423_misfolding  (cytoplasm)

5385. PAS_chr2-1_0423_degradation_misfolding_c
   PAS_chr2-1_0423_misfolding → PAS_chr2-1_0423_subunit  (cytoplasm)

5386. r_PAS_chr2-1_0423_subunit_degradation
   534 H2O + 534 ATP + PAS_chr2-1_0423_subunit → 534 H+ + 534 Phosphate + 16 L-Glutamine + 34 L-Glutamate + 534 ADP + 3 L-Methionine + 38 L-Serine + 23 L-Alanine + 25 L-Aspartate + 21 Glycine + 28 L-Asparagine + 9 L-Arginine + 8 L-Tryptophan + 27 L-Phenylalanine + 20 L-Lysine + 19 L-Tyrosine + 20 L-Threonine + 37 L-Leucine + 7 L-Histidine + 34 L-Valine + 15 L-Proline + 28 L-Isoleucine  (cytoplasm)

5387. PAS_chr2-1_0423_COPII_TransM_ERGL1B_sec_Sec12p_Sar1p_Sec23p_Sec24p_Bet1p_Bos1p_complex Pre budding complex forming for soluble proteins (PAS_chr2-1_0423_COPII_TransM_ERGL1B_sec_Sec12p_Sar1p_Sec23p_Sec24p_Bet1p_Bos1p_complex)
   H2O + GTP + PAS_chr2-1_0423 → Phosphate + H+ + GDP + PAS_chr2-1_0423_COP_coated  (endoplasmic reticulum)

5388. PAS_chr2-1_0423_COPII_TransM_ERGL1B_sec_Sec12p_Sar1p_Shl23p_Lst1p_Bet1p_Bos1p_complex Pre budding complex forming for soluble proteins (PAS_chr2-1_0423_COPII_TransM_ERGL1B_sec_Sec12p_Sar1p_Shl23p_Lst1p_Bet1p_Bos1p_complex)
   H2O + GTP + PAS_chr2-1_0423 → Phosphate + H+ + GDP + PAS_chr2-1_0423_COP_coated  (endoplasmic reticulum)

5389. PAS_chr2-1_0423 Mature (PAS_chr2-1_0423_Mature)
   PAS_chr2-1_0423 → PAS_chr2-1_0423_mature  (Golgi)

5390. PAS chr2-1 0454 ERAD misfold sec Kar2p complex (PAS_chr2-1_0454_misfold_ERAD_sec_Kar2p_complex)
   10 ATP + 10 H2O + PAS_chr2-1_0454 → 10 ADP + 10 Phosphate + 10 H+ + PAS_chr2-1_0454_misf  (endoplasmic reticulum)

5391. PAS_chr2-1_0454_ERAD2B
   PAS_chr2-1_0454_misf → PAS_chr2-1_0454_misf_G1  (endoplasmic reticulum)

5392. PAS_chr2-1_0454_ER no real function3 (PAS_chr2-1_0454_ERAD3B)
   PAS_chr2-1_0454_misf_G1 → PAS_chr2-1_0454_misf_G2  (endoplasmic reticulum)

5393. PAS_chr2-1_0454_ER no real function4 (PAS_chr2-1_0454_ERAD4B)
   PAS_chr2-1_0454_misf_G2 → PAS_chr2-1_0454_misf_G3  (endoplasmic reticulum)

5394. PAS chr2-1 0454 GPImisfoldII (PAS_chr2-1_0454_ERAD5B)
   PAS_chr2-1_0454_misf_G3 → PAS_chr2-1_0454_misf_G4  (endoplasmic reticulum)

5395. PAS_chr2-1_0454_Survaliancecplx formation of misfoled protein_Yos9p_Hrd3p_Hrd1p_Usa1p_Der1p (PAS_chr2-1_0454_ERADL_sec_Ubc6p_Ubc7p_Yos9p_Hrd1p_Hrd3p_Der1p_Usa1p_complex)
   PAS_chr2-1_0454_misf_G4 → PAS_chr2-1_0454_misf_G5  (endoplasmic reticulum)

5396. PAS_chr2-1_0454_cycle_accumulation
   PAS_chr2-1_0454_misf → PAS_chr2-1_0454_misf2  (endoplasmic reticulum)

5397. PAS chr2-1 0454 cycle accumulation sec acc kar2p complex (PAS_chr2-1_0454_cycle_accumulation_sec_acc_Kar2p_complex)
   100 ATP + 100 H2O + PAS_chr2-1_0454_misf2 → 100 ADP + 100 Phosphate + 100 H+ + PAS_chr2-1_0454_misfolding_acc  (endoplasmic reticulum)

5398. PAS chr2-1 0454 ERAD sec Dsk2p Rad23p Uba1p complex (PAS_chr2-1_0454_ERAD7C_sec_Dsk2p_Rad23p_Uba1p_complex)
   PAS_chr2-1_0454_misf_G6 → PAS_chr2-1_0454_misfolding  (cytoplasm)

5399. PAS_chr2-1_0454_degradation_misfolding_c
   PAS_chr2-1_0454_misfolding → PAS_chr2-1_0454_subunit  (cytoplasm)

5400. r_PAS_chr2-1_0454_subunit_degradation
   517 H2O + 517 ATP + PAS_chr2-1_0454_subunit → 517 H+ + 517 Phosphate + 20 L-Glutamine + 24 L-Glutamate + 517 ADP + 4 L-Methionine + 21 L-Serine + 22 L-Alanine + 41 L-Aspartate + 32 Glycine + 19 L-Asparagine + 17 L-Arginine + 16 L-Tryptophan + 19 L-Phenylalanine + 17 L-Lysine + 24 L-Tyrosine + 12 L-Threonine + 7 L-Cysteine + 36 L-Leucine + 10 L-Histidine + 22 L-Valine + 16 L-Proline + 20 L-Isoleucine  (cytoplasm)

5401. PAS_chr2-1_0454_s_COPII_normal_ERGL1A_sec_Sec12p_Sar1p_Sec23p_Sec24p_Erv29p_Bet1p_Bos1p_complex Pre budding complex forming for soluble proteins (PAS_chr2-1_0454_COPII_normal_ERGL1A_sec_Sec12p_Sar1p_Sec23p_Sec24p_Erv29p_Bet1p_Bos1p_complex)
   H2O + GTP + PAS_chr2-1_0454 → Phosphate + H+ + GDP + PAS_chr2-1_0454_COP_coated  (endoplasmic reticulum)

5402. PAS_chr2-1_0454_s_COPII_normal_ERGL1A_sec_Sec12p_Sar1p_Shl23p_Lst1p_Erv29p_Bet1p_Bos1p_complex Pre budding complex forming for soluble proteins (PAS_chr2-1_0454_COPII_normal_ERGL1A_sec_Sec12p_Sar1p_Shl23p_Lst1p_Erv29p_Bet1p_Bos1p_complex)
   H2O + GTP + PAS_chr2-1_0454 → Phosphate + H+ + GDP + PAS_chr2-1_0454_COP_coated  (endoplasmic reticulum)

5403. PAS_chr2-1_0454 Mature (PAS_chr2-1_0454_Mature)
   PAS_chr2-1_0454 → PAS_chr2-1_0454_mature  (Golgi)

5404. PAS_chr2-1_0456 folding into m (PAS_chr2-1_0456_folding_m)
   PAS_chr2-1_0456_peptide → PAS_chr2-1_0456_folding  (mitochondrion)

5405. PAS_chr2-1_0456 Misfolding (PAS_chr2-1_0456_misfold_m)
   PAS_chr2-1_0456_folding → PAS_chr2-1_0456_misfolding  (mitochondrion)

5406. PAS_chr2-1_0456 Misfolding (PAS_chr2-1_0456_degradation_misfolding_m)
   PAS_chr2-1_0456_misfolding → PAS_chr2-1_0456_subunit  (mitochondrion)

5407. PAS_chr2-1_0466_degradation_misfolding_c
   PAS_chr2-1_0466_misfolding → PAS_chr2-1_0466_subunit  (cytoplasm)

5408. r_PAS_chr2-1_0466_subunit_degradation
   889 H2O + 889 ATP + PAS_chr2-1_0466_subunit → 889 H+ + 889 Phosphate + 24 L-Glutamine + 44 L-Glutamate + 889 ADP + 11 L-Methionine + 54 L-Serine + 44 L-Alanine + 23 L-Aspartate + 39 Glycine + 38 L-Asparagine + 46 L-Arginine + 7 L-Tryptophan + 22 L-Phenylalanine + 29 L-Lysine + 23 L-Tyrosine + 53 L-Threonine + 10 L-Cysteine + 83 L-Leucine + 15 L-Histidine + 44 L-Valine + 37 L-Proline + 39 L-Isoleucine  (cytoplasm)

5409. PAS chr2-1 0466 M8 GLNG Golgi N linked glycosylation I sec Och1p complex (PAS_chr2-1_0466_GLNG_Golgi_N_linked_glycosylation_I_sec_Och1p_complex)
   GDP-D-mannose + PAS_chr2-1_0466_M8 → GDP + PAS_chr2-1_0466_M8_GNG_G1  (Golgi)

5410. PAS chr2-1 0466 M8 GLNG Golgi N linked glycosylation II sec MPOLI complex (PAS_chr2-1_0466_GLNG_Golgi_N_linked_glycosylation_II_sec_MPOLI_complex)
   1.8 GDP-D-mannose + PAS_chr2-1_0466_M8_GNG_G1 → 1.8 GDP + PAS_chr2-1_0466_M8_GNG_G2  (Golgi)

5411. PAS chr2-1 0466 M8 GLNG Golgi N linked glycosylation III sec MPoLII complex (PAS_chr2-1_0466_GLNG_Golgi_N_linked_glycosylation_III_sec_MPoLII_complex)
   6 GDP-D-mannose + PAS_chr2-1_0466_M8_GNG_G2 → 6 GDP + PAS_chr2-1_0466_M8_GNG_G3  (Golgi)

5412. PAS chr2-1 0466 M8 GLNG Golgi N linked glycosylation II sec Mnn2pA complex (PAS_chr2-1_0466_GLNG_Golgi_N_linked_glycosylation_II_sec_Mnn2pA_complex)
   0.2 GDP-D-mannose + PAS_chr2-1_0466_M8_GNG_G3 → 0.2 GDP + PAS_chr2-1_0466_M8_GNG_G4  (Golgi)

5413. PAS_chr2-1_0466_M8_GNG_G4 Mature (PAS_chr2-1_0466_Mature)
   PAS_chr2-1_0466_M8_GNG_G4 → PAS_chr2-1_0466_M8_GNG_G4_mature  (Golgi)

5414. PAS chr2-1 0466 M8 GLNG Golgi N linked glycosylation II sec Mnn2pB complex (PAS_chr2-1_0466_GLNG_Golgi_N_linked_glycosylation_II_sec_Mnn2pB_complex)
   0.2 GDP-D-mannose + PAS_chr2-1_0466_M8_GNG_G3 → 0.2 GDP + PAS_chr2-1_0466_M8_GNG_G4  (Golgi)

5415. PAS chr2-1 0466 M8 GLNG Golgi N linked glycosylation II sec Mnn2pC complex (PAS_chr2-1_0466_GLNG_Golgi_N_linked_glycosylation_II_sec_Mnn2pC_complex)
   0.2 GDP-D-mannose + PAS_chr2-1_0466_M8_GNG_G3 → 0.2 GDP + PAS_chr2-1_0466_M8_GNG_G4  (Golgi)

5416. PAS_chr2-1_0489_degradation_misfolding_c
   PAS_chr2-1_0489_misfolding → PAS_chr2-1_0489_subunit  (cytoplasm)

5417. r_PAS_chr2-1_0489_subunit_degradation
   685 H2O + 685 ATP + PAS_chr2-1_0489_subunit → 685 H+ + 685 Phosphate + 17 L-Glutamine + 22 L-Glutamate + 685 ADP + 16 L-Methionine + 40 L-Serine + 37 L-Alanine + 15 L-Aspartate + 50 Glycine + 22 L-Asparagine + 16 L-Arginine + 5 L-Tryptophan + 38 L-Phenylalanine + 21 L-Lysine + 10 L-Tyrosine + 35 L-Threonine + 5 L-Cysteine + 49 L-Leucine + 10 L-Histidine + 45 L-Valine + 17 L-Proline + 58 L-Isoleucine  (cytoplasm)

5418. PAS chr2-1 0489 OG M1 M8 GLNG Golgi N linked glycosylation I sec Och1p complex (PAS_chr2-1_0489_GLNG_Golgi_N_linked_glycosylation_I_sec_Och1p_complex)
   GDP-D-mannose + PAS_chr2-1_0489_OG_M1_M8 → GDP + PAS_chr2-1_0489_OG_M1_M8_GNG_G1  (Golgi)

5419. PAS chr2-1 0489 OG M1 M8 GLNG Golgi N linked glycosylation II sec MPOLI complex (PAS_chr2-1_0489_GLNG_Golgi_N_linked_glycosylation_II_sec_MPOLI_complex)
   1.8 GDP-D-mannose + PAS_chr2-1_0489_OG_M1_M8_GNG_G1 → 1.8 GDP + PAS_chr2-1_0489_OG_M1_M8_GNG_G2  (Golgi)

5420. PAS chr2-1 0489 OG M1 M8 GLNG Golgi N linked glycosylation III sec MPoLII complex (PAS_chr2-1_0489_GLNG_Golgi_N_linked_glycosylation_III_sec_MPoLII_complex)
   6 GDP-D-mannose + PAS_chr2-1_0489_OG_M1_M8_GNG_G2 → 6 GDP + PAS_chr2-1_0489_OG_M1_M8_GNG_G3  (Golgi)

5421. PAS chr2-1 0489 OG M1 M8 GLNG Golgi N linked glycosylation II sec Mnn2pA complex (PAS_chr2-1_0489_GLNG_Golgi_N_linked_glycosylation_II_sec_Mnn2pA_complex)
   0.2 GDP-D-mannose + PAS_chr2-1_0489_OG_M1_M8_GNG_G3 → 0.2 GDP + PAS_chr2-1_0489_OG_M1_M8_GNG_G4  (Golgi)

5422. PAS chr2-1 0489 OG M1 M8 GNG G4 GLOG Golgi O linked manosylation I sec KTR complex (PAS_chr2-1_0489_GLOG_Golgi_O_linked_manosylation_I_sec_KTR_complex)
   2 GDP-D-mannose + PAS_chr2-1_0489_OG_M1_M8_GNG_G4 → 2 GDP + PAS_chr2-1_0489_OG_M1_M8_GNG_G4_GOG_G1  (Golgi)

5423. PAS_chr2-1_0489_OG_M1_M8_GNG_G4_GOG_G1 Mature (PAS_chr2-1_0489_Mature)
   PAS_chr2-1_0489_OG_M1_M8_GNG_G4_GOG_G1 → PAS_chr2-1_0489_OG_M1_M8_GNG_G4_GOG_G1_mature  (Golgi)

5424. PAS chr2-1 0489 OG M1 M8 GLNG Golgi N linked glycosylation II sec Mnn2pB complex (PAS_chr2-1_0489_GLNG_Golgi_N_linked_glycosylation_II_sec_Mnn2pB_complex)
   0.2 GDP-D-mannose + PAS_chr2-1_0489_OG_M1_M8_GNG_G3 → 0.2 GDP + PAS_chr2-1_0489_OG_M1_M8_GNG_G4  (Golgi)

5425. PAS chr2-1 0489 OG M1 M8 GLNG Golgi N linked glycosylation II sec Mnn2pC complex (PAS_chr2-1_0489_GLNG_Golgi_N_linked_glycosylation_II_sec_Mnn2pC_complex)
   0.2 GDP-D-mannose + PAS_chr2-1_0489_OG_M1_M8_GNG_G3 → 0.2 GDP + PAS_chr2-1_0489_OG_M1_M8_GNG_G4  (Golgi)

5426. PAS_chr2-1_0498_degradation_misfolding_c
   PAS_chr2-1_0498_misfolding → PAS_chr2-1_0498_subunit  (cytoplasm)

5427. r_PAS_chr2-1_0498_subunit_degradation
   709 H2O + 709 ATP + PAS_chr2-1_0498_subunit → 709 H+ + 709 Phosphate + 12 L-Glutamine + 23 L-Glutamate + 709 ADP + 9 L-Methionine + 44 L-Serine + 30 L-Alanine + 22 L-Aspartate + 36 Glycine + 23 L-Asparagine + 17 L-Arginine + 7 L-Tryptophan + 36 L-Phenylalanine + 26 L-Lysine + 24 L-Tyrosine + 19 L-Threonine + 3 L-Cysteine + 77 L-Leucine + 6 L-Histidine + 52 L-Valine + 27 L-Proline + 54 L-Isoleucine  (cytoplasm)

5428. PAS chr2-1 0498 M8 GLNG Golgi N linked glycosylation I sec Och1p complex (PAS_chr2-1_0498_GLNG_Golgi_N_linked_glycosylation_I_sec_Och1p_complex)
   GDP-D-mannose + PAS_chr2-1_0498_M8 → GDP + PAS_chr2-1_0498_M8_GNG_G1  (Golgi)

5429. PAS chr2-1 0498 M8 GLNG Golgi N linked glycosylation II sec MPOLI complex (PAS_chr2-1_0498_GLNG_Golgi_N_linked_glycosylation_II_sec_MPOLI_complex)
   1.8 GDP-D-mannose + PAS_chr2-1_0498_M8_GNG_G1 → 1.8 GDP + PAS_chr2-1_0498_M8_GNG_G2  (Golgi)

5430. PAS chr2-1 0498 M8 GLNG Golgi N linked glycosylation III sec MPoLII complex (PAS_chr2-1_0498_GLNG_Golgi_N_linked_glycosylation_III_sec_MPoLII_complex)
   6 GDP-D-mannose + PAS_chr2-1_0498_M8_GNG_G2 → 6 GDP + PAS_chr2-1_0498_M8_GNG_G3  (Golgi)

5431. PAS chr2-1 0498 M8 GLNG Golgi N linked glycosylation II sec Mnn2pA complex (PAS_chr2-1_0498_GLNG_Golgi_N_linked_glycosylation_II_sec_Mnn2pA_complex)
   0.2 GDP-D-mannose + PAS_chr2-1_0498_M8_GNG_G3 → 0.2 GDP + PAS_chr2-1_0498_M8_GNG_G4  (Golgi)

5432. PAS_chr2-1_0498_M8_GNG_G4 Mature (PAS_chr2-1_0498_Mature)
   PAS_chr2-1_0498_M8_GNG_G4 → PAS_chr2-1_0498_M8_GNG_G4_mature  (Golgi)

5433. PAS chr2-1 0498 M8 GLNG Golgi N linked glycosylation II sec Mnn2pB complex (PAS_chr2-1_0498_GLNG_Golgi_N_linked_glycosylation_II_sec_Mnn2pB_complex)
   0.2 GDP-D-mannose + PAS_chr2-1_0498_M8_GNG_G3 → 0.2 GDP + PAS_chr2-1_0498_M8_GNG_G4  (Golgi)

5434. PAS chr2-1 0498 M8 GLNG Golgi N linked glycosylation II sec Mnn2pC complex (PAS_chr2-1_0498_GLNG_Golgi_N_linked_glycosylation_II_sec_Mnn2pC_complex)
   0.2 GDP-D-mannose + PAS_chr2-1_0498_M8_GNG_G3 → 0.2 GDP + PAS_chr2-1_0498_M8_GNG_G4  (Golgi)

5435. PAS_chr2-1_0500 folding into n (PAS_chr2-1_0500_folding_n)
   PAS_chr2-1_0500_peptide → PAS_chr2-1_0500_folding  (nucleus)

5436. PAS_chr2-1_0500 Misfolding (PAS_chr2-1_0500_misfold_n)
   PAS_chr2-1_0500_folding → PAS_chr2-1_0500_misfolding  (nucleus)

5437. PAS_chr2-1_0500 Misfolding (PAS_chr2-1_0500_degradation_misfolding_n)
   PAS_chr2-1_0500_misfolding → PAS_chr2-1_0500_subunit  (nucleus)

5438. PAS_chr2-1_0506 folding into n (PAS_chr2-1_0506_folding_n)
   PAS_chr2-1_0506_peptide → PAS_chr2-1_0506_folding  (nucleus)

5439. PAS_chr2-1_0506 Misfolding (PAS_chr2-1_0506_misfold_n)
   PAS_chr2-1_0506_folding → PAS_chr2-1_0506_misfolding  (nucleus)

5440. PAS_chr2-1_0506 Misfolding (PAS_chr2-1_0506_degradation_misfolding_n)
   PAS_chr2-1_0506_misfolding → PAS_chr2-1_0506_subunit  (nucleus)

5441. PAS_chr2-1_0512 folding into n (PAS_chr2-1_0512_folding_n)
   PAS_chr2-1_0512_peptide → PAS_chr2-1_0512_folding  (nucleus)

5442. PAS_chr2-1_0512 Misfolding (PAS_chr2-1_0512_misfold_n)
   PAS_chr2-1_0512_folding → PAS_chr2-1_0512_misfolding  (nucleus)

5443. PAS_chr2-1_0512 Misfolding (PAS_chr2-1_0512_degradation_misfolding_n)
   PAS_chr2-1_0512_misfolding → PAS_chr2-1_0512_subunit  (nucleus)

5444. PAS_chr2-1_0520 folding into n (PAS_chr2-1_0520_folding_n)
   PAS_chr2-1_0520_peptide → PAS_chr2-1_0520_folding  (nucleus)

5445. PAS_chr2-1_0520 Misfolding (PAS_chr2-1_0520_misfold_n)
   PAS_chr2-1_0520_folding → PAS_chr2-1_0520_misfolding  (nucleus)

5446. PAS_chr2-1_0520 Misfolding (PAS_chr2-1_0520_degradation_misfolding_n)
   PAS_chr2-1_0520_misfolding → PAS_chr2-1_0520_subunit  (nucleus)

5447. PAS_chr2-1_0530 folding into m (PAS_chr2-1_0530_folding_m)
   PAS_chr2-1_0530_peptide → PAS_chr2-1_0530_folding  (mitochondrion)

5448. PAS_chr2-1_0530 Misfolding (PAS_chr2-1_0530_misfold_m)
   PAS_chr2-1_0530_folding → PAS_chr2-1_0530_misfolding  (mitochondrion)